Sulfur metabolism in an organism or community that the file does not name
Subsystem of HOT1A3_RAST_annotation_nogap_model_SEED_model (wosnat/HOT1A3-model), a genome-scale metabolic model of an organism or community that the file does not name. It holds 4 reactions and 9 genes.
The model file names no subsystems; reactions are grouped by the subsystem or pathway that their identifiers have in BiGG, VMH, KEGG or MetaCyc, so a group may be only a fragment of its pathway.

reaction | equation | compartment | EC | gene rule | PMID
hydrogen-sulfide:NADP+ oxidoreductase | 3 H2O + 3 NADP + H2S <-> 3 NADPH + 3 H+ + Sulfite | cytosol_0 | 1.8.1.2, 1.8.2.2 | ACZ81_RS16285 or ACZ81_RS16290 | -
Sulfite:ferricytochrome-c oxidoreductase | H2O + Sulfite + 2 Cytochrome c3+ <-> Sulfate + 3 H+ + 2 Cytochrome c2+ | cytosol_0 | 1.8.2.1 | ACZ81_RS18495 | -
thiosulfate:cyanide sulfurtranserase | HCN + H2S2O3 <-> H+ + Sulfite + Thiocyanate | cytosol_0 | 2.8.1.1 | ACZ81_RS00320 | -
adenosine 3 5 bisphosphate sulfite oxidized thioredoxin oxidoreductase 3 phosphoadenosine 5 phosphosulfate forming | 3-phosphoadenylylsulfate + trdrd -> Adenosine 3-5-bisphosphate + H+ + Sulfite + trdox | cytosol_0 | 1.8.4.8 | ACZ81_RS10785 or ACZ81_RS02285 or ACZ81_RS16280 or ACZ81_RS02350 or ACZ81_RS06245 | -